A KEGG organism pathway
Organism: Acinetobacter baumannii LAC-4 (Prokaryotes > Bacteria > other Gammaproteobacteria > Acinetobacter)
Genes are placed on KEGG's reference pathway by orthology. The organism may not use every step.

[Genes]
- ABLAC_01800: single-stranded-DNA-specific exonuclease RecJ [K07462; EC 3.1.-.-]
- ABLAC_02140: ssDNA-binding protein controls activity of RecBCD nuclease [K03111]
- ABLAC_00030: recombination protein F [K03629]
- ABLAC_09540: DNA repair protein RecO [K03584]
- ABLAC_25290: recombination protein RecR [K06187]
- ABLAC_16040: recombinase A [K03553]
- ABLAC_31730: DNA-directed DNA polymerase [K02335; EC 2.7.7.7]
- ABLAC_09180: Holliday junction DNA helicase RuvA [K03550]
- ABLAC_09170: Holliday junction DNA helicase RuvB [K03551; EC 5.6.2.4]
- ABLAC_23560: Holliday junction resolvase [K01159; EC 3.1.21.10]
- ABLAC_04120: ATP-dependent DNA helicase RecG [K03655; EC 5.6.2.4]
- ABLAC_34340: putative exodeoxyribonuclease V, beta subunit [K03582; EC 3.1.11.5]
- ABLAC_34350: putative exodeoxyribonuclease V, gamma subunit [K03583; EC 3.1.11.5]
- ABLAC_34330: exodeoxyribonuclease V, alpha subunit [K03581; EC 3.1.11.5]
- ABLAC_22970: DNA polymerase subunit III alpha [K02337; EC 2.7.7.7]
- ABLAC_00020: DNA polymerase III subunit beta [K02338; EC 2.7.7.7]
- ABLAC_14720: DNA polymerase III, subunit gamma and tau [K02343; EC 2.7.7.7]
- ABLAC_32650: DNA polymerase III, delta subunit [K02340; EC 2.7.7.7]
- ABLAC_24090: putative DNA polymerase III, delta' subunit [K02341; EC 2.7.7.7]
- ABLAC_18510: ribonuclease HI/DNA polymerase III, epsilon subunit [K14159; EC 3.1.26.4, 2.7.7.7]
- ABLAC_35520: DNA polymerase III, chi subunit [K02339; EC 2.7.7.7]
- ABLAC_34220: ATP-dependent primosomal protein N' [K04066; EC 5.6.2.4]

This pathway is Homologous recombination - Acinetobacter baumannii LAC-4.
KEGG pathway abal03440
Class: Genetic Information Processing > Replication and repair
